Tyrosine metabolism in Stoquefichus massiliensis AP9
Subsystem of AGORA 1.03 Stoquefichus massiliensis AP9, a genome-scale metabolic model of Stoquefichus massiliensis AP9. It holds 5 reactions and 9 genes.

- 3,4-Dihydroxymandelaldehyde + H+ + NADH <=> 3,4-Dihydroxyphenylethyleneglycol + NAD+ in the cytosol. 3, 4-Dihydroxyphenylethyleneglycol:NAD+ Oxidoreductase (EC 1.1.1.1), encoded by g.208018.CDS.965.
- NAD+ + Prephenate => 3-(4-hydroxyphenyl)pyruvate + CO2 + NADH in the cytosol. prephenate dehydrogenase (EC 1.3.1.12), encoded by g.208018.CDS.819.
- 2-Oxoglutarate + L-tyrosine <=> 3-(4-hydroxyphenyl)pyruvate + L-glutamate(1-) in the cytosol. Tyrosine Transaminase (EC 2.6.1.1, 2.6.1.5, 2.6.1.57), encoded by (g.208018.CDS.313 or g.208018.CDS.3060 or g.208018.CDS.1540 or g.208018.CDS.2735 or g.208018.CDS.1589 or g.208018.CDS.461) or (unknown gene and g.208018.CDS.1880).
- NADP+ + Prephenate => 3-(4-hydroxyphenyl)pyruvate + CO2 + NADPH in the cytosol. PrephenateNADP+ oxidoreductase(decarboxylating) (EC 1.3.1.13), encoded by g.208018.CDS.819.
- H2O + L-tyrosine => Ammonium + Phenol + pyruvate in the cytosol. L tyrosine phenol lyase deaminating pyruvate forming (EC 4.1.99.19), encoded by unknown gene.